Rhodobacter_CACIA_14H1_SEED_model (rtsantos3/RiceMM): Pentose phosphate pathway
Organism: an organism or community that the file does not name
18 reactions and 21 genes.
The model file names no subsystems; reactions are grouped by the subsystem or pathway that their identifiers have in BiGG, VMH, KEGG or MetaCyc, so a group may be only a fragment of its pathway.

1. 2-Deoxy-D-ribose 1-phosphate 1,5-phosphomutase (rxn01986_c0), EC 5.4.2.7
   deoxyribose-1-phosphate <-> deoxyribose-5-phosphate  (cytosol_0)
   Genes: kb|g.220339.CDS.1826

2. Deoxyribokinase (rxn01987_c0), EC 2.7.1.15
   deoxyribose-5-phosphate + ADP <-> ATP + Thyminose  (cytosol_0)
   Genes: kb|g.220339.CDS.4070

3. 2-Deoxy-D-ribose-5-phosphate acetaldehyde-lyase (rxn00784_c0), EC 4.1.2.4
   deoxyribose-5-phosphate <-> Glyceraldehyde3-phosphate + Acetaldehyde  (cytosol_0)
   Genes: kb|g.220339.CDS.1236

4. Sedoheptulose-7-phosphate:D-glyceraldehyde-3-phosphate (rxn01200_c0), EC 2.2.1.1
   Sedoheptulose7-phosphate + Glyceraldehyde3-phosphate <-> D-Xylulose5-phosphate + ribose-5-phosphate  (cytosol_0)
   Genes: kb|g.220339.CDS.2785 or kb|g.220339.CDS.1216 or kb|g.220339.CDS.2784

5. ATP:D-ribose 5-phosphotransferase (rxn00772_c0), EC 2.7.1.15
   D-Ribose + ATP <-> ADP + ribose-5-phosphate  (cytosol_0)
   Genes: kb|g.220339.CDS.4070

6. ATP:D-ribose-5-phosphate pyrophosphotransferase (rxn00770_c0), EC 2.7.6.1
   ATP + ribose-5-phosphate <-> AMP + PRPP  (cytosol_0)
   Genes: kb|g.220339.CDS.1347

7. D-Ribose 1,5-phosphomutase (rxn00778_c0), EC 5.4.2.2, 5.4.2.7
   Ribose 1-phosphate <-> ribose-5-phosphate  (cytosol_0)
   Genes: kb|g.220339.CDS.1826

8. D-Ribulose-5-phosphate 3-epimerase (rxn01116_c0), EC 5.1.3.1
   D-Ribulose5-phosphate <-> D-Xylulose5-phosphate  (cytosol_0)
   Genes: kb|g.220339.CDS.3222

9. Sedoheptulose-7-phosphate:D-glyceraldehyde-3-phosphate (rxn01333_c0), EC 2.2.1.2
   Sedoheptulose7-phosphate + Glyceraldehyde3-phosphate <-> D-Erythrose4-phosphate + D-fructose-6-phosphate  (cytosol_0)
   Genes: kb|g.220339.CDS.217 or kb|g.220339.CDS.782

10. 2-dehydro-3-deoxy-D-gluconate-6-phosphate (rxn03884_c0), EC 4.1.2.-, 4.1.2.14
   2-Keto-3-deoxy-6-phosphogluconate <-> Glyceraldehyde3-phosphate + Pyruvate  (cytosol_0)
   Genes: kb|g.220339.CDS.2853 and kb|g.220339.CDS.2853

11. beta-D-Glucose-6-phosphate:NADP+ 1-oxoreductase (rxn01975_c0), EC 1.1.1.49
   NADP + beta-D-Glucose 6-phosphate <-> H+ + 6-phospho-D-glucono-1-5-lactone + NADPH  (cytosol_0)
   Genes: kb|g.220339.CDS.3502 or kb|g.220339.CDS.3503

12. 6-Phospho-D-glucono-1,5-lactone lactonohydrolase (rxn01476_c0), EC 3.1.1.31
   H2O + 6-phospho-D-glucono-1-5-lactone -> H+ + 6-Phospho-D-gluconate  (cytosol_0)
   Genes: kb|g.220339.CDS.1182

13. 6-Phospho-D-gluconate hydro-lyase (rxn01477_c0), EC 4.2.1.12
   6-Phospho-D-gluconate -> H2O + 2-Keto-3-deoxy-6-phosphogluconate  (cytosol_0)
   Genes: kb|g.220339.CDS.2852

14. ATP:2-dehydro-3-deoxy-D-gluconate 6-phosphotransferase (rxn01123_c0), EC 2.7.1.178, 2.7.1.45
   2-keto-3-deoxygluconate + ATP <-> 2-Keto-3-deoxy-6-phosphogluconate + ADP  (cytosol_0)
   Genes: kb|g.220339.CDS.3746 or kb|g.220339.CDS.1766

15. 6-Phospho-D-gluconate:NADP+ 2-oxidoreductase (decarboxylating) (rxn01115_c0), EC 1.1.1.351, 1.1.1.44
   NADP + 6-Phospho-D-gluconate -> CO2 + D-Ribulose5-phosphate + NADPH  (cytosol_0)
   Genes: kb|g.220339.CDS.1029

16. ATP:D-Gluconate 6-phosphotransferase (rxn01275_c0), EC 2.7.1.12
   ATP + GLCN <-> 6-Phospho-D-gluconate + ADP  (cytosol_0)
   Genes: kb|g.220339.CDS.1023

17. D-Glucono-1,5-lactone lactonohydrolase (rxn01107_c0), EC 3.1.1.17
   H2O + Gluconolactone -> H+ + GLCN  (cytosol_0)
   Genes: kb|g.220339.CDS.1028

18. D-Gluconate:(acceptor) 2-oxidoreductase (rxn01279_c0), EC 1.1.99.3
   FAD + GLCN <-> 2-Dehydro-D-gluconate + FADH2  (cytosol_0)
   Genes: kb|g.220339.CDS.1269

Genes: kb|g.220339.CDS.2785, kb|g.220339.CDS.1216, kb|g.220339.CDS.2784, kb|g.220339.CDS.217, kb|g.220339.CDS.782, kb|g.220339.CDS.3222, kb|g.220339.CDS.1826, kb|g.220339.CDS.3502, kb|g.220339.CDS.3503, kb|g.220339.CDS.2852, kb|g.220339.CDS.4070, kb|g.220339.CDS.2853, kb|g.220339.CDS.1028, kb|g.220339.CDS.3746, kb|g.220339.CDS.1766, kb|g.220339.CDS.1269, kb|g.220339.CDS.1347, kb|g.220339.CDS.1236, kb|g.220339.CDS.1029, kb|g.220339.CDS.1023, kb|g.220339.CDS.1182